Cardiolipin Biosynthesis CL(14:1(11Z)/15:1(9Z)/16:0/25:0) (PW009924)

Organism: Saccharomyces cerevisiae S288C
Source: YMDB

Metabolites
Coenzyme A; Glycerol 3-phosphate; Pyrophosphate; LPA(16:0/0:0); Cytidine triphosphate; Palmityl-CoA; Dihydroxyacetone phosphate; Cytidine monophosphate; NADPH; NADP; hexadec-2-enoyl-CoA; palmitoyl-CoA; hydron; water; phosphate; PA(16:0/16:1(9Z)); CL(14:1(11Z)/15:1(9Z)/16:0/25:0); 1-MLCL(0:0/16:0/16:0/16:0); 2-MLCL(16:0/16:0/16:0/0:0); CDP-DG(14:1(11Z)/15:1(9Z)); CDP-DG(16:0/25:0); PA(14:1(11Z)/15:1(9Z)); PGP(16:0/16:0); PG(16:0/16:0); Glycerone phosphate